# Cardiolipin Biosynthesis CL(11:0/14:0/17:0/i-20:0) (PW185715)

Organism: Homo sapiens
Category: Metabolic

## Description
Cardiolipin (CL) is an important component of the inner mitochondrial membrane where it constitutes about 20% of the total lipid composition. It is essential for the optimal function of numerous enzymes that are involved in mitochondrial energy metabolism (Wikipedia). Cardiolipin biosynthesis occurs mainly in the mitochondria, but there also exists an alternative synthesis route for CDP-diacylglycerol that takes place in the endoplasmic reticulum. This second route may supplement this pathway. All membrane-localized enzymes are coloured dark green in the image. First, dihydroxyacetone phosphate (or glycerone phosphate) from glycolysis is used by the cytosolic enzyme glycerol-3-phosphate dehydrogenase [NAD(+)] to synthesize sn-glycerol 3-phosphate. Second, the mitochondrial outer membrane enzyme glycerol-3-phosphate acyltransferase esterifies an acyl-group to the sn-1 position of sn-glycerol 3-phosphate to form 1-acyl-sn-glycerol 3-phosphate (lysophosphatidic acid or LPA). Third, the enzyme 1-acyl-sn-glycerol-3-phosphate acyltransferase converts LPA into phosphatidic acid (PA or 1,2-diacyl-sn-glycerol 3-phosphate) by esterifying an acyl-group to the sn-2 position of the glycerol backbone. PA is then transferred to the inner mitochondrial membrane to continue cardiolipin synthesis. Fourth, magnesium-dependent phosphatidate cytidylyltransferase catalyzes the conversion of PA into CDP-diacylglycerol. Fifth, CDP-diacylglycerol--glycerol-3-phosphate 3-phosphatidyltransferase synthesizes phosphatidylglycerophosphate (PGP). Sixth, phosphatidylglycerophosphatase and protein-tyrosine phosphatase dephosphorylates PGP to form phosphatidylglycerol (PG). Last, cardiolipin synthase catalyzes the synthesis of cardiolipin by transferring a phosphatidyl group from a second CDP-diacylglycerol to PG. It requires a divalent metal cation cofactor.

## References
PMID 16678169, PMID 21173190, PMID 22409430, PMID 18238778, PMID 16460752